Sulfur relay system - Brachyspira pilosicoli P43/6/78
KEGG pathway bpip04122
Organism: Brachyspira pilosicoli P43/6/78 (Prokaryotes > Bacteria > Spirochaetota > Brachyspira)
Genes are placed on KEGG's reference pathway by orthology. The organism may not use every step.
Only part of this genome's gene assignments is listed here.
Class: Genetic Information Processing > Folding, sorting and degradation

Ubiquitin and ubiquitin-like proteins (Ubls) are signalling messengers that control many cellular functions, such as cell proliferation, apoptosis, and DNA repair. It is suggested that Ub-protein modification evolved from prokaryotic sulfurtransfer systems. Molybdenum cofactor (Moco) and thiamin are sulfur-containing cofactors whose biosynthesis includes a key sulfur transfer step that uses unique sulfur carrier proteins, MoaD and ThiS. Ubiquitin, MoaD, and ThiS are all structurally related proteins whose C-termini are activated through adenylation by homologous E1-like enzymes. s2T biosynthesis may share similar chemistry with Moco and thiamin synthesis. In Saccharomyces cerevisiae, Urm1 and Uba4 function as part of a ubl protein conjugation system, though they have sequence homology to bacterial sulfur-transfer enzymes and the ability to function in sulfur transfer.

## Genes
* BPP43_06365: thiamine biosynthesis protein [K00566; EC 2.8.1.13]
* BPP43_07245: tRNA-(5-methylaminomethyl-2-thiouridylate)-methyltransferase [K00566; EC 2.8.1.13]
* BPP43_02310: molybdenum cofactor biosynthesis protein C [K03637; EC 4.6.1.17]
* BPP43_02305: molybdenum cofactor biosynthesis protein A [K03639; EC 4.1.99.22]
* BPP43_02280: molybdenum cofactor synthesis domain-containing protein [K03831; EC 2.7.7.75]
* BPP43_01835: cysteine desulfurase [K04487; EC 2.8.1.7]
